One subsystem of Alcanivorax-pacificus (paromita98/RECONSTRUCTION-OF-GENOME-SCALE-METABOLIC-MODEL), a genome-scale metabolic model of Isoalcanivorax pacificus: 4 reactions and 1 gene.

1. D-glucose-6-phosphate aldose-ketose-isomerase, EC 5.3.1.9
   D-glucose-6-phosphate ⇌ D-fructose-6-phosphate  (cytosol)
   Genes: NZ_CP004387_1_2322326_2320737

2. beta-D-Glucose 6-phosphate ketol-isomerase, EC 5.3.1.9
   beta-D-Glucose 6-phosphate ⇌ D-fructose-6-phosphate  (cytosol)
   Genes: NZ_CP004387_1_2322326_2320737

3. alpha-D-Glucose 6-phosphate ketol-isomerase, EC 5.3.1.9
   D-glucose-6-phosphate ⇌ beta-D-Glucose 6-phosphate  (cytosol)
   Genes: NZ_CP004387_1_2322326_2320737

4. alpha-D-Glucose 6-phosphate ketol-isomerase, EC 5.3.1.9
   6-O-phosphonato-alpha-D-glucopyranose ⇌ 6-O-phosphonato-beta-D-fructofuranose  (cytosol)
   Genes: NZ_CP004387_1_2322326_2320737

Subsystem: GDP-mannose biosynthesis